One subsystem of C_beijerinckii_13821 (DriesClose/Validation-PaRMMoSaHN), a genome-scale metabolic model of an organism or community that the file does not name: 9 reactions and 11 genes.

1. L-Glutamine amidohydrolase, EC 3.5.1.38, 3.5.1.2
   H2O + L-Glutamine => NH3 + L-Glutamate  (cytosol)
   Genes: (EGBHEG_09965 or EGBHEG_20295) and EGBHEG_11540

2. ATP:L-glutamate 5-phosphotransferase, EC 2.7.2.11
   ATP + L-Glutamate <=> ADP + L-Glutamyl 5-phosphate  (cytosol)
   Genes: EGBHEG_23025

3. L-glutamate-5-semialdehyde:NADP+ 5-oxidoreductase (phosphorylating), EC 1.2.1.41
   H+ + NADPH + L-Glutamyl 5-phosphate => Phosphate + NADP + L-Glutamate5-semialdehyde  (cytosol)
   Genes: EGBHEG_23020

4. L-glutamate 5-semialdehyde dehydratase (spontaneous)
   L-Glutamate5-semialdehyde => H2O + H+ + 1-Pyrroline-5-carboxylate  (cytosol)

5. Carbamoyl-phosphate:L-ornithine carbamoyltransferase, EC 2.1.3.3
   Carbamoylphosphate + Ornithine => Phosphate + H+ + Citrulline  (cytosol)
   Genes: EGBHEG_03405 or EGBHEG_08755

6. D-Glutamine amidohydrolase, EC 3.5.1.38, 3.5.1.2
   H2O + D-Glutamine => NH3 + D-Glutamate  (cytosol)
   Genes: (EGBHEG_09965 or EGBHEG_20295) and EGBHEG_11540

7. (S)-4-Amino-5-oxopentanoate:NADP+ 5-oxidoreductase, EC 1.2.1.41
   NADPH + L-Glutamyl 1-phosphate => Phosphate + NADP + L-Glutamate1-semialdehyde  (cytosol)
   Genes: EGBHEG_23020

8. L-erythro-4-Hydroxyglutamate:NAD+ oxidoreductase, EC 1.2.1.88, 1.5.1.12
   2 H+ + NADH + 4-Hydroxy-L-glutamate <=> H2O + NAD + L-4-Hydroxyglutamatesemialdehyde  (cytosol)
   Genes: EGBHEG_04120 or EGBHEG_26430 or EGBHEG_26450

9. proline oxidase, EC 1.5.1.2
   L-Proline + Ubiquinone-8 => H+ + 1-Pyrroline-5-carboxylate + Ubiquinol-8  (cytosol)
   Genes: EGBHEG_11785

Subsystem: L-citrulline biosynthesis